46506.2062 (emmamglass/PATHGENN): Butanoate metabolism
Organism: Bacteroides stercoris
4 reactions and 4 genes.
The model file names no subsystems; reactions are grouped by the subsystem or pathway that their identifiers have in BiGG, VMH, KEGG or MetaCyc, so a group may be only a fragment of its pathway.
Identifiers like gtl:EP073_02575 are KEGG genes, often of other species, which seem to stand in for this genome's matching genes.

1. rxn02527, EC 1.1.1.-
   Butanal + NADH + H+ <=> n-Butanol + NAD  (cytosol)
   Genes: gtl:EP073_02575

2. ENZRXN-201-RXN, EC 1.1.1.-
   NADPH + H+ + Butanal <=> NADP + n-Butanol  (cytosol)
   Genes: gtl:EP073_02575

3. Butanoyl-Coa:Phosphate Butanoyltransferase, EC 2.3.1.19
   Butyryl-CoA + Phosphate <=> Butanoylphosphate + CoA  (cytosol)
   Genes: gem:GM21_1110 or bun:Bun01g_04710

4. Atp:Butanoate 1-Phosphotransferase, EC 2.7.2.7
   Butyrate + ATP <=> ADP + Butanoylphosphate  (cytosol)
   Genes: bhl:Bache_0982

Genes: gtl:EP073_02575, gem:GM21_1110, bun:Bun01g_04710, bhl:Bache_0982